Pathway: Metabolic pathways - Citrobacter sp. CRE-46 (part 1 of 10)
KEGG pathway cie01100
Organism: Citrobacter sp. CRE-46 (Prokaryotes > Bacteria > Enterobacteria > Citrobacter)
Genes are placed on KEGG's reference pathway by orthology. The organism may not use every step.
Only part of this genome's gene assignments is listed here.
Class: Pathway map

Fatty acid biosynthesis, elongation (module M00083, complete in this genome):
1) Acetyl-[acyl-carrier protein] + Malonyl-[acyl-carrier protein] <=> Acetoacetyl-[acp]. Acetyl-[acyl-carrier protein] + Malonyl-[acyl-carrier protein] <=> Acetoacetyl-[acp] + CO2 + Acyl-carrier protein (R04355, EC 2.3.1.179, 2.3.1.41). Catalysed by 3-oxoacyl-[acyl-carrier-protein] synthase I: AN232_12195; 3-oxoacyl-[acyl-carrier-protein] synthase II: AN232_20175.
2) Acetoacetyl-[acp] <=> (3R)-3-Hydroxybutanoyl-[acyl-carrier protein]. (3R)-3-Hydroxybutanoyl-[acyl-carrier protein] + NADP+ <=> Acetoacetyl-[acp] + NADPH + H+ (R04533, EC 1.1.1.100). Catalysed by 3-oxoacyl-[acyl-carrier protein] reductase: AN232_20185, AN232_22070.
3) (3R)-3-Hydroxybutanoyl-[acyl-carrier protein] <=> But-2-enoyl-[acyl-carrier protein]. (3R)-3-Hydroxybutanoyl-[acyl-carrier protein] <=> But-2-enoyl-[acyl-carrier protein] + H2O (R04428, EC 4.2.1.59). Catalysed by 3-hydroxyacyl-[acyl-carrier protein] dehydratase / trans-2-decenoyl-[acyl-carrier protein] isomerase: AN232_21665; 3-hydroxyacyl-[acyl-carrier-protein] dehydratase: fabZ (AN232_25570).
4) But-2-enoyl-[acyl-carrier protein] <=> Butyryl-[acp]. Butyryl-[acp] + NAD+ <=> But-2-enoyl-[acyl-carrier protein] + NADH + H+ (R04429, EC 1.3.1.9). Catalysed by enoyl-[acyl-carrier protein] reductase I: fabI (AN232_17035); enoyl-[acyl-carrier protein] reductase / trans-2-enoyl-CoA reductase (NAD+): AN232_04150. Alternatively: Butyryl-[acp] + NADP+ <=> But-2-enoyl-[acyl-carrier protein] + NADPH + H+ (R04430, EC 1.3.1.10). Catalysed by enoyl-[acyl-carrier protein] reductase I: fabI.
5) Butyryl-[acp] + Malonyl-[acyl-carrier protein] <=> 3-Oxohexanoyl-[acp]. Butyryl-[acp] + Malonyl-[acyl-carrier protein] <=> 3-Oxohexanoyl-[acp] + CO2 + Acyl-carrier protein (R04952, EC 2.3.1.179, 2.3.1.41). Catalysed by 3-oxoacyl-[acyl-carrier-protein] synthase I: AN232_12195; 3-oxoacyl-[acyl-carrier-protein] synthase II: AN232_20175.
6) 3-Oxohexanoyl-[acp] <=> (3R)-3-Hydroxyhexanoyl-[acyl-carrier protein]. (3R)-3-Hydroxyhexanoyl-[acyl-carrier protein] + NADP+ <=> 3-Oxohexanoyl-[acp] + NADPH + H+ (R04953, EC 1.1.1.100). Catalysed by 3-oxoacyl-[acyl-carrier protein] reductase: AN232_20185, AN232_22070.
7) (3R)-3-Hydroxyhexanoyl-[acyl-carrier protein] <=> trans-Hex-2-enoyl-[acp]. (3R)-3-Hydroxyhexanoyl-[acyl-carrier protein] <=> trans-Hex-2-enoyl-[acp] + H2O (R04954, EC 4.2.1.59). Catalysed by 3-hydroxyacyl-[acyl-carrier protein] dehydratase / trans-2-decenoyl-[acyl-carrier protein] isomerase: AN232_21665; 3-hydroxyacyl-[acyl-carrier-protein] dehydratase: fabZ.
8) trans-Hex-2-enoyl-[acp] <=> Hexanoyl-[acp]. Hexanoyl-[acp] + NAD+ <=> trans-Hex-2-enoyl-[acp] + NADH + H+ (R04955, EC 1.3.1.9). Catalysed by enoyl-[acyl-carrier protein] reductase I: fabI; enoyl-[acyl-carrier protein] reductase / trans-2-enoyl-CoA reductase (NAD+): AN232_04150. Alternatively: Hexanoyl-[acp] + NADP+ <=> trans-Hex-2-enoyl-[acp] + NADPH + H+ (R04956, EC 1.3.1.10). Catalysed by enoyl-[acyl-carrier protein] reductase I: fabI.
9) Hexanoyl-[acp] + Malonyl-[acyl-carrier protein] <=> 3-Oxooctanoyl-[acp]. Hexanoyl-[acp] + Malonyl-[acyl-carrier protein] <=> 3-Oxooctanoyl-[acp] + CO2 + Acyl-carrier protein (R04957, EC 2.3.1.179, 2.3.1.41). Catalysed by 3-oxoacyl-[acyl-carrier-protein] synthase I: AN232_12195; 3-oxoacyl-[acyl-carrier-protein] synthase II: AN232_20175.
10) 3-Oxooctanoyl-[acp] <=> (3R)-3-Hydroxyoctanoyl-[acyl-carrier protein]. (3R)-3-Hydroxyoctanoyl-[acyl-carrier protein] + NADP+ <=> 3-Oxooctanoyl-[acp] + NADPH + H+ (R04536, EC 1.1.1.100). Catalysed by 3-oxoacyl-[acyl-carrier protein] reductase: AN232_20185, AN232_22070.
11) (3R)-3-Hydroxyoctanoyl-[acyl-carrier protein] <=> trans-Oct-2-enoyl-[acp]. (3R)-3-Hydroxyoctanoyl-[acyl-carrier protein] <=> trans-Oct-2-enoyl-[acp] + H2O (R04537, EC 4.2.1.59). Catalysed by 3-hydroxyacyl-[acyl-carrier protein] dehydratase / trans-2-decenoyl-[acyl-carrier protein] isomerase: AN232_21665; 3-hydroxyacyl-[acyl-carrier-protein] dehydratase: fabZ.
12) trans-Oct-2-enoyl-[acp] <=> Octanoyl-[acp]. Octanoyl-[acp] + NAD+ <=> trans-Oct-2-enoyl-[acp] + NADH + H+ (R04958, EC 1.3.1.9). Catalysed by enoyl-[acyl-carrier protein] reductase I: fabI; enoyl-[acyl-carrier protein] reductase / trans-2-enoyl-CoA reductase (NAD+): AN232_04150. Alternatively: Octanoyl-[acp] + NADP+ <=> trans-Oct-2-enoyl-[acp] + NADPH + H+ (R04959, EC 1.3.1.10). Catalysed by enoyl-[acyl-carrier protein] reductase I: fabI.
13) Octanoyl-[acp] + Malonyl-[acyl-carrier protein] <=> 3-Oxodecanoyl-[acp]. Octanoyl-[acp] + Malonyl-[acyl-carrier protein] <=> 3-Oxodecanoyl-[acp] + CO2 + Acyl-carrier protein (R04960, EC 2.3.1.179, 2.3.1.41). Catalysed by 3-oxoacyl-[acyl-carrier-protein] synthase I: AN232_12195; 3-oxoacyl-[acyl-carrier-protein] synthase II: AN232_20175.
14) 3-Oxodecanoyl-[acp] <=> (3R)-3-Hydroxydecanoyl-[acyl-carrier protein]. (3R)-3-Hydroxydecanoyl-[acyl-carrier protein] + NADP+ <=> 3-Oxodecanoyl-[acp] + NADPH (R04534, EC 1.1.1.100). Catalysed by 3-oxoacyl-[acyl-carrier protein] reductase: AN232_20185, AN232_22070.
15) (3R)-3-Hydroxydecanoyl-[acyl-carrier protein] <=> trans-Dec-2-enoyl-[acp]. (3R)-3-Hydroxydecanoyl-[acyl-carrier protein] <=> trans-Dec-2-enoyl-[acp] + H2O (R04535, EC 4.2.1.59). Catalysed by 3-hydroxyacyl-[acyl-carrier protein] dehydratase / trans-2-decenoyl-[acyl-carrier protein] isomerase: AN232_21665; 3-hydroxyacyl-[acyl-carrier-protein] dehydratase: fabZ.
16) trans-Dec-2-enoyl-[acp] <=> Decanoyl-[acp]. Decanoyl-[acp] + NAD+ <=> trans-Dec-2-enoyl-[acp] + NADH + H+ (R04961, EC 1.3.1.9). Catalysed by enoyl-[acyl-carrier protein] reductase I: fabI; enoyl-[acyl-carrier protein] reductase / trans-2-enoyl-CoA reductase (NAD+): AN232_04150. Alternatively: Decanoyl-[acp] + NADP+ <=> trans-Dec-2-enoyl-[acp] + NADPH + H+ (R04962, EC 1.3.1.10). Catalysed by enoyl-[acyl-carrier protein] reductase I: fabI.
17) Decanoyl-[acp] + Malonyl-[acyl-carrier protein] <=> 3-Oxododecanoyl-[acp]. Decanoyl-[acp] + Malonyl-[acyl-carrier protein] <=> 3-Oxododecanoyl-[acp] + CO2 + Acyl-carrier protein (R04963, EC 2.3.1.179, 2.3.1.41). Catalysed by 3-oxoacyl-[acyl-carrier-protein] synthase I: AN232_12195; 3-oxoacyl-[acyl-carrier-protein] synthase II: AN232_20175.
18) 3-Oxododecanoyl-[acp] <=> (3R)-3-Hydroxydodecanoyl-[acyl-carrier protein]. (3R)-3-Hydroxydodecanoyl-[acyl-carrier protein] + NADP+ <=> 3-Oxododecanoyl-[acp] + NADPH + H+ (R04964, EC 1.1.1.100). Catalysed by 3-oxoacyl-[acyl-carrier protein] reductase: AN232_20185, AN232_22070.
19) (3R)-3-Hydroxydodecanoyl-[acyl-carrier protein] <=> trans-Dodec-2-enoyl-[acp]. (3R)-3-Hydroxydodecanoyl-[acyl-carrier protein] <=> trans-Dodec-2-enoyl-[acp] + H2O (R04965, EC 4.2.1.59). Catalysed by 3-hydroxyacyl-[acyl-carrier protein] dehydratase / trans-2-decenoyl-[acyl-carrier protein] isomerase: AN232_21665; 3-hydroxyacyl-[acyl-carrier-protein] dehydratase: fabZ.
20) trans-Dodec-2-enoyl-[acp] <=> Dodecanoyl-[acyl-carrier protein]. Dodecanoyl-[acyl-carrier protein] + NAD+ <=> trans-Dodec-2-enoyl-[acp] + NADH + H+ (R04724, EC 1.3.1.9). Catalysed by enoyl-[acyl-carrier protein] reductase I: fabI; enoyl-[acyl-carrier protein] reductase / trans-2-enoyl-CoA reductase (NAD+): AN232_04150. Alternatively: Dodecanoyl-[acyl-carrier protein] + NADP+ <=> trans-Dodec-2-enoyl-[acp] + NADPH + H+ (R04725, EC 1.3.1.10). Catalysed by enoyl-[acyl-carrier protein] reductase I: fabI.
21) Dodecanoyl-[acyl-carrier protein] + Malonyl-[acyl-carrier protein] <=> 3-Oxotetradecanoyl-[acp]. Dodecanoyl-[acyl-carrier protein] + Malonyl-[acyl-carrier protein] <=> 3-Oxotetradecanoyl-[acp] + CO2 + Acyl-carrier protein (R04726, EC 2.3.1.179, 2.3.1.41). Catalysed by 3-oxoacyl-[acyl-carrier-protein] synthase I: AN232_12195; 3-oxoacyl-[acyl-carrier-protein] synthase II: AN232_20175.
22) 3-Oxotetradecanoyl-[acp] <=> (3R)-3-Hydroxytetradecanoyl-[acyl-carrier protein]. (3R)-3-Hydroxytetradecanoyl-[acyl-carrier protein] + NADP+ <=> 3-Oxotetradecanoyl-[acp] + NADPH + H+ (R04566, EC 1.1.1.100). Catalysed by 3-oxoacyl-[acyl-carrier protein] reductase: AN232_20185, AN232_22070.
23) (3R)-3-Hydroxytetradecanoyl-[acyl-carrier protein] <=> trans-Tetradec-2-enoyl-[acp]. (3R)-3-Hydroxytetradecanoyl-[acyl-carrier protein] <=> trans-Tetradec-2-enoyl-[acp] + H2O (R04568, EC 4.2.1.59). Catalysed by 3-hydroxyacyl-[acyl-carrier protein] dehydratase / trans-2-decenoyl-[acyl-carrier protein] isomerase: AN232_21665; 3-hydroxyacyl-[acyl-carrier-protein] dehydratase: fabZ.
24) trans-Tetradec-2-enoyl-[acp] <=> Tetradecanoyl-[acp]. Tetradecanoyl-[acp] + NAD+ <=> trans-Tetradec-2-enoyl-[acp] + NADH + H+ (R04966, EC 1.3.1.9). Catalysed by enoyl-[acyl-carrier protein] reductase I: fabI; enoyl-[acyl-carrier protein] reductase / trans-2-enoyl-CoA reductase (NAD+): AN232_04150. Alternatively: Tetradecanoyl-[acp] + NADP+ <=> trans-Tetradec-2-enoyl-[acp] + NADPH + H+ (R04967, EC 1.3.1.10). Catalysed by enoyl-[acyl-carrier protein] reductase I: fabI.
25) Tetradecanoyl-[acp] + Malonyl-[acyl-carrier protein] <=> 3-Oxohexadecanoyl-[acp]. Tetradecanoyl-[acp] + Malonyl-[acyl-carrier protein] <=> 3-Oxohexadecanoyl-[acp] + CO2 + Acyl-carrier protein (R04968, EC 2.3.1.179, 2.3.1.41). Catalysed by 3-oxoacyl-[acyl-carrier-protein] synthase I: AN232_12195; 3-oxoacyl-[acyl-carrier-protein] synthase II: AN232_20175.
26) 3-Oxohexadecanoyl-[acp] <=> (3R)-3-Hydroxypalmitoyl-[acyl-carrier protein]. (3R)-3-Hydroxypalmitoyl-[acyl-carrier protein] + NADP+ <=> 3-Oxohexadecanoyl-[acp] + NADPH + H+ (R04543, EC 1.1.1.100). Catalysed by 3-oxoacyl-[acyl-carrier protein] reductase: AN232_20185, AN232_22070.
27) (3R)-3-Hydroxypalmitoyl-[acyl-carrier protein] <=> trans-Hexadec-2-enoyl-[acp]. (3R)-3-Hydroxypalmitoyl-[acyl-carrier protein] <=> trans-Hexadec-2-enoyl-[acp] + H2O (R04544, EC 4.2.1.59). Catalysed by 3-hydroxyacyl-[acyl-carrier protein] dehydratase / trans-2-decenoyl-[acyl-carrier protein] isomerase: AN232_21665; 3-hydroxyacyl-[acyl-carrier-protein] dehydratase: fabZ.
28) trans-Hexadec-2-enoyl-[acp] <=> Hexadecanoyl-[acp]. Hexadecanoyl-[acp] + NAD+ <=> trans-Hexadec-2-enoyl-[acp] + NADH + H+ (R04969, EC 1.3.1.9). Catalysed by enoyl-[acyl-carrier protein] reductase I: fabI; enoyl-[acyl-carrier protein] reductase / trans-2-enoyl-CoA reductase (NAD+): AN232_04150. Alternatively: Hexadecanoyl-[acp] + NADP+ <=> trans-Hexadec-2-enoyl-[acp] + NADPH + H+ (R04970, EC 1.3.1.10). Catalysed by enoyl-[acyl-carrier protein] reductase I: fabI.

beta-Oxidation (module M00087, complete in this genome):
1) Palmitoyl-CoA <=> trans-Hexadec-2-enoyl-CoA. Palmitoyl-CoA + FAD <=> trans-Hexadec-2-enoyl-CoA + FADH2 (R01279, EC 1.3.99.-). Catalysed by acyl-CoA dehydrogenase: fadE (AN232_25305).
2) trans-Hexadec-2-enoyl-CoA <=> (S)-3-Hydroxyhexadecanoyl-CoA. (S)-3-Hydroxyhexadecanoyl-CoA <=> trans-Hexadec-2-enoyl-CoA + H2O (R04738, EC 4.2.1.17). Catalysed by 3-hydroxyacyl-CoA dehydrogenase / enoyl-CoA hydratase / 3-hydroxybutyryl-CoA epimerase: fadJ (AN232_12145); 3-hydroxyacyl-CoA dehydrogenase / enoyl-CoA hydratase / 3-hydroxybutyryl-CoA epimerase / enoyl-CoA isomerase: fadB (AN232_03800).
3) (S)-3-Hydroxyhexadecanoyl-CoA <=> 3-Oxopalmitoyl-CoA. (S)-3-Hydroxyhexadecanoyl-CoA + NAD+ <=> 3-Oxopalmitoyl-CoA + NADH + H+ (R04737, EC 1.1.1.35). Catalysed by 3-hydroxyacyl-CoA dehydrogenase / enoyl-CoA hydratase / 3-hydroxybutyryl-CoA epimerase: fadJ; 3-hydroxyacyl-CoA dehydrogenase / enoyl-CoA hydratase / 3-hydroxybutyryl-CoA epimerase / enoyl-CoA isomerase: fadB.
4) 3-Oxopalmitoyl-CoA <=> Tetradecanoyl-CoA + Acetyl-CoA. Tetradecanoyl-CoA + Acetyl-CoA <=> CoA + 3-Oxopalmitoyl-CoA (R03991, EC 2.3.1.16). Catalysed by acetyl-CoA acyltransferase: fadA (AN232_03805), fadI (AN232_12140).
5) Tetradecanoyl-CoA <=> trans-Tetradec-2-enoyl-CoA. Tetradecanoyl-CoA + FAD <=> trans-Tetradec-2-enoyl-CoA + FADH2 (R03990, EC 1.3.99.-). Catalysed by acyl-CoA dehydrogenase: fadE.
6) trans-Tetradec-2-enoyl-CoA <=> (S)-3-Hydroxytetradecanoyl-CoA. (S)-3-Hydroxytetradecanoyl-CoA <=> trans-Tetradec-2-enoyl-CoA + H2O (R04740, EC 4.2.1.17). Catalysed by 3-hydroxyacyl-CoA dehydrogenase / enoyl-CoA hydratase / 3-hydroxybutyryl-CoA epimerase: fadJ; 3-hydroxyacyl-CoA dehydrogenase / enoyl-CoA hydratase / 3-hydroxybutyryl-CoA epimerase / enoyl-CoA isomerase: fadB.
7) (S)-3-Hydroxytetradecanoyl-CoA <=> 3-Oxotetradecanoyl-CoA. (S)-3-Hydroxytetradecanoyl-CoA + NAD+ <=> 3-Oxotetradecanoyl-CoA + NADH (R04739, EC 1.1.1.35). Catalysed by 3-hydroxyacyl-CoA dehydrogenase / enoyl-CoA hydratase / 3-hydroxybutyryl-CoA epimerase: fadJ; 3-hydroxyacyl-CoA dehydrogenase / enoyl-CoA hydratase / 3-hydroxybutyryl-CoA epimerase / enoyl-CoA isomerase: fadB.
8) 3-Oxotetradecanoyl-CoA <=> Lauroyl-CoA + Acetyl-CoA. Lauroyl-CoA + Acetyl-CoA <=> CoA + 3-Oxotetradecanoyl-CoA (R03858, EC 2.3.1.16). Catalysed by acetyl-CoA acyltransferase: fadA, fadI.
9) Lauroyl-CoA <=> 2-trans-Dodecenoyl-CoA. Lauroyl-CoA + FAD <=> 2-trans-Dodecenoyl-CoA + FADH2 (R03857, EC 1.3.99.-). Catalysed by acyl-CoA dehydrogenase: fadE.
10) 2-trans-Dodecenoyl-CoA <=> (S)-3-Hydroxydodecanoyl-CoA. (S)-3-Hydroxydodecanoyl-CoA <=> 2-trans-Dodecenoyl-CoA + H2O (R04170, EC 4.2.1.17). Catalysed by 3-hydroxyacyl-CoA dehydrogenase / enoyl-CoA hydratase / 3-hydroxybutyryl-CoA epimerase: fadJ; 3-hydroxyacyl-CoA dehydrogenase / enoyl-CoA hydratase / 3-hydroxybutyryl-CoA epimerase / enoyl-CoA isomerase: fadB.
11) (S)-3-Hydroxydodecanoyl-CoA <=> 3-Oxododecanoyl-CoA. (S)-3-Hydroxydodecanoyl-CoA + NAD+ <=> 3-Oxododecanoyl-CoA + NADH + H+ (R04741, EC 1.1.1.35). Catalysed by 3-hydroxyacyl-CoA dehydrogenase / enoyl-CoA hydratase / 3-hydroxybutyryl-CoA epimerase: fadJ; 3-hydroxyacyl-CoA dehydrogenase / enoyl-CoA hydratase / 3-hydroxybutyryl-CoA epimerase / enoyl-CoA isomerase: fadB.
12) 3-Oxododecanoyl-CoA <=> Decanoyl-CoA + Acetyl-CoA. Decanoyl-CoA + Acetyl-CoA <=> CoA + 3-Oxododecanoyl-CoA (R04742, EC 2.3.1.16). Catalysed by acetyl-CoA acyltransferase: fadA, fadI.
13) Decanoyl-CoA <=> trans-Dec-2-enoyl-CoA. Decanoyl-CoA + FAD <=> trans-Dec-2-enoyl-CoA + FADH2 (R04754, EC 1.3.99.-). Catalysed by acyl-CoA dehydrogenase: fadE.
14) trans-Dec-2-enoyl-CoA <=> (S)-Hydroxydecanoyl-CoA. (S)-Hydroxydecanoyl-CoA <=> trans-Dec-2-enoyl-CoA + H2O (R04744, EC 4.2.1.17). Catalysed by 3-hydroxyacyl-CoA dehydrogenase / enoyl-CoA hydratase / 3-hydroxybutyryl-CoA epimerase: fadJ; 3-hydroxyacyl-CoA dehydrogenase / enoyl-CoA hydratase / 3-hydroxybutyryl-CoA epimerase / enoyl-CoA isomerase: fadB.
15) (S)-Hydroxydecanoyl-CoA <=> 3-Oxodecanoyl-CoA. Reaction R04743.
16) 3-Oxodecanoyl-CoA <=> Octanoyl-CoA + Acetyl-CoA. Octanoyl-CoA + Acetyl-CoA <=> CoA + 3-Oxodecanoyl-CoA (R03778, EC 2.3.1.16). Catalysed by acetyl-CoA acyltransferase: fadA, fadI.
17) Octanoyl-CoA <=> trans-Oct-2-enoyl-CoA. Octanoyl-CoA + FAD <=> trans-Oct-2-enoyl-CoA + FADH2 (R03777, EC 1.3.99.-). Catalysed by acyl-CoA dehydrogenase: fadE.
18) trans-Oct-2-enoyl-CoA <=> (S)-3-Hydroxyoctanoyl-CoA. (S)-3-Hydroxyoctanoyl-CoA <=> trans-Oct-2-enoyl-CoA + H2O (R04746, EC 4.2.1.17). Catalysed by 3-hydroxyacyl-CoA dehydrogenase / enoyl-CoA hydratase / 3-hydroxybutyryl-CoA epimerase: fadJ; 3-hydroxyacyl-CoA dehydrogenase / enoyl-CoA hydratase / 3-hydroxybutyryl-CoA epimerase / enoyl-CoA isomerase: fadB.
19) (S)-3-Hydroxyoctanoyl-CoA <=> 3-Oxooctanoyl-CoA. (S)-3-Hydroxyoctanoyl-CoA + NAD+ <=> 3-Oxooctanoyl-CoA + NADH + H+ (R04745, EC 1.1.1.35). Catalysed by 3-hydroxyacyl-CoA dehydrogenase / enoyl-CoA hydratase / 3-hydroxybutyryl-CoA epimerase: fadJ; 3-hydroxyacyl-CoA dehydrogenase / enoyl-CoA hydratase / 3-hydroxybutyryl-CoA epimerase / enoyl-CoA isomerase: fadB.
20) 3-Oxooctanoyl-CoA <=> Hexanoyl-CoA + Acetyl-CoA. Hexanoyl-CoA + Acetyl-CoA <=> CoA + 3-Oxooctanoyl-CoA (R04747, EC 2.3.1.16). Catalysed by acetyl-CoA acyltransferase: fadA, fadI.
21) Hexanoyl-CoA <=> trans-Hex-2-enoyl-CoA. Hexanoyl-CoA + FAD <=> trans-Hex-2-enoyl-CoA + FADH2 (R04751, EC 1.3.99.-). Catalysed by acyl-CoA dehydrogenase: fadE.
22) trans-Hex-2-enoyl-CoA <=> (S)-Hydroxyhexanoyl-CoA. (S)-Hydroxyhexanoyl-CoA <=> trans-Hex-2-enoyl-CoA + H2O (R04749, EC 4.2.1.17). Catalysed by 3-hydroxyacyl-CoA dehydrogenase / enoyl-CoA hydratase / 3-hydroxybutyryl-CoA epimerase: fadJ; 3-hydroxyacyl-CoA dehydrogenase / enoyl-CoA hydratase / 3-hydroxybutyryl-CoA epimerase / enoyl-CoA isomerase: fadB.
23) (S)-Hydroxyhexanoyl-CoA <=> 3-Oxohexanoyl-CoA. (S)-Hydroxyhexanoyl-CoA + NAD+ <=> 3-Oxohexanoyl-CoA + NADH + H+ (R04748, EC 1.1.1.35). Catalysed by 3-hydroxyacyl-CoA dehydrogenase / enoyl-CoA hydratase / 3-hydroxybutyryl-CoA epimerase: fadJ; 3-hydroxyacyl-CoA dehydrogenase / enoyl-CoA hydratase / 3-hydroxybutyryl-CoA epimerase / enoyl-CoA isomerase: fadB.
24) 3-Oxohexanoyl-CoA <=> Butanoyl-CoA + Acetyl-CoA. Acetyl-CoA + Butanoyl-CoA <=> CoA + 3-Oxohexanoyl-CoA (R01177, EC 2.3.1.16, 2.3.1.9). Catalysed by acetyl-CoA C-acetyltransferase: AN232_09160, AN232_12615, AN232_17935; acetyl-CoA acyltransferase: fadA, fadI.
25) Butanoyl-CoA <=> Crotonoyl-CoA. Butanoyl-CoA + FAD <=> FADH2 + Crotonoyl-CoA (R01175, EC 1.3.99.-). Catalysed by acyl-CoA dehydrogenase: fadE.
26) Crotonoyl-CoA <=> (S)-3-Hydroxybutanoyl-CoA. (S)-3-Hydroxybutanoyl-CoA <=> Crotonoyl-CoA + H2O (R03026, EC 4.2.1.17). Catalysed by 3-hydroxyacyl-CoA dehydrogenase / enoyl-CoA hydratase / 3-hydroxybutyryl-CoA epimerase: fadJ; 3-hydroxyacyl-CoA dehydrogenase / enoyl-CoA hydratase / 3-hydroxybutyryl-CoA epimerase / enoyl-CoA isomerase: fadB.
27) (S)-3-Hydroxybutanoyl-CoA <=> Acetoacetyl-CoA. (S)-3-Hydroxybutanoyl-CoA + NAD+ <=> Acetoacetyl-CoA + NADH + H+ (R01975, EC 1.1.1.35). Catalysed by 3-hydroxyacyl-CoA dehydrogenase / enoyl-CoA hydratase / 3-hydroxybutyryl-CoA epimerase: fadJ; 3-hydroxyacyl-CoA dehydrogenase / enoyl-CoA hydratase / 3-hydroxybutyryl-CoA epimerase / enoyl-CoA isomerase: fadB.
28) Acetoacetyl-CoA <=> Acetyl-CoA. 2 Acetyl-CoA <=> CoA + Acetoacetyl-CoA (R00238, EC 2.3.1.16, 2.3.1.9). Catalysed by acetyl-CoA C-acetyltransferase: AN232_09160, AN232_12615, AN232_17935; acetyl-CoA acyltransferase: fadA, fadI.

Tetrahydrofolate biosynthesis, GTP => THF (module M00126, complete in this genome):
1) GTP <=> Formamidopyrimidine nucleoside triphosphate. GTP + H2O <=> Formamidopyrimidine nucleoside triphosphate (R00428, EC 3.5.4.16). Catalysed by GTP cyclohydrolase IA: AN232_13055.
2) Formamidopyrimidine nucleoside triphosphate <=> 2,5-Diaminopyrimidine nucleoside triphosphate. Formamidopyrimidine nucleoside triphosphate + H2O <=> 2,5-Diaminopyrimidine nucleoside triphosphate + Formate (R05046, EC 3.5.4.16). Catalysed by GTP cyclohydrolase IA: AN232_13055.
3) 2,5-Diaminopyrimidine nucleoside triphosphate <=> 2,5-Diamino-6-(5'-triphosphoryl-3',4'-trihydroxy-2'-oxopentyl)-amino-4-oxopyrimidine (R05048, EC 3.5.4.16). Catalysed by GTP cyclohydrolase IA: AN232_13055.
4) 2,5-Diamino-6-(5'-triphosphoryl-3',4'-trihydroxy-2'-oxopentyl)-amino-4-oxopyrimidine <=> 7,8-Dihydroneopterin 3'-triphosphate. 7,8-Dihydroneopterin 3'-triphosphate + H2O <=> 2,5-Diamino-6-(5'-triphosphoryl-3',4'-trihydroxy-2'-oxopentyl)-amino-4-oxopyrimidine (R04639, EC 3.5.4.16). Catalysed by GTP cyclohydrolase IA: AN232_13055.
5) 7,8-Dihydroneopterin 3'-triphosphate <=> Dihydroneopterin phosphate. 7,8-Dihydroneopterin 3'-triphosphate + H2O <=> Dihydroneopterin phosphate + Diphosphate (R04638, EC 3.6.1.67). Catalysed by dihydroneopterin triphosphate diphosphatase: AN232_15285.
6) Dihydroneopterin phosphate <=> 7,8-Dihydroneopterin. Reaction R04621.
Alternative to steps 5-6: 7,8-Dihydroneopterin 3'-triphosphate <=> 7,8-Dihydroneopterin. 7,8-Dihydroneopterin 3'-triphosphate + 3 H2O <=> 7,8-Dihydroneopterin + 3 Orthophosphate (R04620, EC 3.1.3.1). Catalysed by alkaline phosphatase: AN232_24480.
7) 7,8-Dihydroneopterin <=> 6-(Hydroxymethyl)-7,8-dihydropterin. 7,8-Dihydroneopterin <=> Glycolaldehyde + 6-(Hydroxymethyl)-7,8-dihydropterin (R03504, EC 4.1.2.25). Catalysed by 7,8-dihydroneopterin aldolase/epimerase/oxygenase: folB (AN232_08035).
8) 6-(Hydroxymethyl)-7,8-dihydropterin <=> 6-Hydroxymethyl-7,8-dihydropterin diphosphate. ATP + 6-(Hydroxymethyl)-7,8-dihydropterin <=> AMP + 6-Hydroxymethyl-7,8-dihydropterin diphosphate (R03503, EC 2.7.6.3). Catalysed by 2-amino-4-hydroxy-6-hydroxymethyldihydropteridine diphosphokinase: AN232_25760.
9) From the product of step 7: 6-(Hydroxymethyl)-7,8-dihydropterin <=> Dihydropteroate. 6-(Hydroxymethyl)-7,8-dihydropterin + 4-Aminobenzoate <=> Dihydropteroate + H2O (R03066, EC 2.5.1.15). Catalysed by dihydropteroate synthase: AN232_07345; dihydropteroate synthase type 1: AN232_27630, AN232_29255.
10) From the product of step 8: 6-Hydroxymethyl-7,8-dihydropterin diphosphate <=> Dihydropteroate. 6-Hydroxymethyl-7,8-dihydropterin diphosphate + 4-Aminobenzoate <=> Diphosphate + Dihydropteroate (R03067, EC 2.5.1.15). Catalysed by dihydropteroate synthase: AN232_07345; dihydropteroate synthase type 1: AN232_27630, AN232_29255.
11) Dihydropteroate <=> Dihydrofolate. ATP + Dihydropteroate + L-Glutamate <=> ADP + Orthophosphate + Dihydrofolate (R02237, EC 6.3.2.12, 6.3.2.17). Catalysed by dihydrofolate synthase / folylpolyglutamate synthase: AN232_12240.
12) Dihydrofolate <=> Tetrahydrofolate. Tetrahydrofolate + NAD+ <=> Dihydrofolate + NADH + H+ (R00936, EC 1.5.1.3). Catalysed by dihydrofolate reductase: AN232_26230; dihydromonapterin reductase / dihydrofolate reductase: AN232_18400; dihydrofolate reductase (trimethoprim resistance protein): AN232_27650. Alternatively: Tetrahydrofolate + NADP+ <=> Dihydrofolate + NADPH + H+ (R00939, EC 1.5.1.3). Catalysed by dihydrofolate reductase: AN232_26230; dihydromonapterin reductase / dihydrofolate reductase: AN232_18400; dihydrofolate reductase (trimethoprim resistance protein): AN232_27650.

Citrate cycle (TCA cycle, Krebs cycle) (module M00009, complete in this genome):
1) Acetyl-CoA + Oxaloacetate <=> Citrate. Citrate + CoA <=> Acetyl-CoA + H2O + Oxaloacetate (R00351, EC 2.3.3.1, 2.3.3.5). Catalysed by citrate synthase: gltA (AN232_22800); 2-methylcitrate synthase: AN232_24705.
2) Citrate <=> Isocitrate. Citrate <=> cis-Aconitate + H2O (R01325, EC 4.2.1.3). Catalysed by aconitate hydratase: acnA (AN232_16965); aconitate hydratase 2 / 2-methylisocitrate dehydratase: acnB (AN232_09050), acnB (AN232_25850). Then: Isocitrate <=> cis-Aconitate + H2O (R01900, EC 4.2.1.3). Catalysed by aconitate hydratase: acnA; aconitate hydratase 2 / 2-methylisocitrate dehydratase: acnB. Alternatively: Citrate <=> Isocitrate (R01324, EC 4.2.1.3). Catalysed by aconitate hydratase: acnA; aconitate hydratase 2 / 2-methylisocitrate dehydratase: acnB.
3) Isocitrate <=> 2-Oxoglutarate. Isocitrate + NADP+ <=> Oxalosuccinate + NADPH + H+ (R01899, EC 1.1.1.42). Catalysed by isocitrate dehydrogenase: AN232_19805. Then: Oxalosuccinate <=> 2-Oxoglutarate + CO2 (R00268, EC 1.1.1.42). Catalysed by isocitrate dehydrogenase: AN232_19805. Alternatively: Isocitrate + NADP+ <=> 2-Oxoglutarate + CO2 + NADPH + H+ (R00267, EC 1.1.1.42). Catalysed by isocitrate dehydrogenase: AN232_19805.
4) 2-Oxoglutarate + Enzyme N6-(lipoyl)lysine => [Dihydrolipoyllysine-residue succinyltransferase] S-succinyldihydrolipoyllysine. 2-Oxoglutarate + Thiamin diphosphate <=> 3-Carboxy-1-hydroxypropyl-ThPP + CO2 (R00621, EC 1.2.4.2). Catalysed by 2-oxoglutarate dehydrogenase E1 component: AN232_22770. Then: 3-Carboxy-1-hydroxypropyl-ThPP + Enzyme N6-(lipoyl)lysine <=> [Dihydrolipoyllysine-residue succinyltransferase] S-succinyldihydrolipoyllysine + Thiamin diphosphate (R03316, EC 1.2.4.2). Catalysed by 2-oxoglutarate dehydrogenase E1 component: AN232_22770. Alternatively: 2-Oxoglutarate + Enzyme N6-(lipoyl)lysine <=> [Dihydrolipoyllysine-residue succinyltransferase] S-succinyldihydrolipoyllysine + CO2 (R01700, EC 1.2.4.2). Catalysed by 2-oxoglutarate dehydrogenase E1 component: AN232_22770.
5) [Dihydrolipoyllysine-residue succinyltransferase] S-succinyldihydrolipoyllysine => Succinyl-CoA + Enzyme N6-(dihydrolipoyl)lysine. Succinyl-CoA + Enzyme N6-(dihydrolipoyl)lysine <=> CoA + [Dihydrolipoyllysine-residue succinyltransferase] S-succinyldihydrolipoyllysine (R02570, EC 2.3.1.61). Catalysed by 2-oxoglutarate dehydrogenase E2 component (dihydrolipoamide succinyltransferase): AN232_22765.
6) Enzyme N6-(dihydrolipoyl)lysine <=> Enzyme N6-(lipoyl)lysine. Enzyme N6-(dihydrolipoyl)lysine + NAD+ <=> Enzyme N6-(lipoyl)lysine + NADH + H+ (R07618, EC 1.8.1.4). Catalysed by dihydrolipoyl dehydrogenase: lpdA (AN232_25885).
7) Succinyl-CoA <=> Succinate. ATP + Succinate + CoA <=> ADP + Orthophosphate + Succinyl-CoA (R00405, EC 6.2.1.5). Catalysed by succinyl-CoA synthetase alpha subunit: AN232_22755; succinyl-CoA synthetase beta subunit: AN232_22760.
8) Succinate <=> Fumarate. Quinone + Succinate <=> Hydroquinone + Fumarate (R02164, EC 1.3.5.1). Catalysed by succinate dehydrogenase flavoprotein subunit: AN232_22780; succinate dehydrogenase iron-sulfur subunit: sdhB (AN232_22775); succinate dehydrogenase cytochrome b subunit: AN232_22790; succinate dehydrogenase membrane anchor subunit: AN232_22785; succinate dehydrogenase flavoprotein subunit: AN232_01745; succinate dehydrogenase iron-sulfur subunit: AN232_01750; succinate dehydrogenase subunit C: AN232_01755; succinate dehydrogenase subunit D: AN232_01760.
9) Fumarate <=> (S)-Malate. (S)-Malate <=> Fumarate + H2O (R01082, EC 4.2.1.2). Catalysed by fumarate hydratase D: AN232_18930; fumarate hydratase, class I: AN232_02225, AN232_18450, AN232_22730; fumarate hydratase, class II: fumC (AN232_18445); fumarate hydratase E: AN232_08685.
10) (S)-Malate <=> Oxaloacetate. (S)-Malate + NAD+ <=> Oxaloacetate + NADH + H+ (R00342, EC 1.1.1.37). Catalysed by malate dehydrogenase: AN232_07065. Alternatively: (S)-Malate + Quinone <=> Oxaloacetate + Hydroquinone (R00361, EC 1.1.5.4). Catalysed by malate dehydrogenase (quinone): mqo (AN232_12700).

De novo purine biosynthesis, PRPP + glutamine => IMP (module M00048, complete in this genome):
1) 5-Phospho-alpha-D-ribose 1-diphosphate + L-Glutamine <=> 5-Phosphoribosylamine. 5-Phosphoribosylamine + Diphosphate + L-Glutamate <=> L-Glutamine + 5-Phospho-alpha-D-ribose 1-diphosphate + H2O (R01072, EC 2.4.2.14). Catalysed by amidophosphoribosyltransferase: AN232_12255.
2) 5-Phosphoribosylamine <=> 5'-Phosphoribosylglycinamide. ATP + 5-Phosphoribosylamine + Glycine <=> ADP + Orthophosphate + 5'-Phosphoribosylglycinamide (R04144, EC 6.3.4.13). Catalysed by phosphoribosylamine---glycine ligase: AN232_02905.
3) 5'-Phosphoribosylglycinamide <=> 5'-Phosphoribosyl-N-formylglycinamide. 10-Formyltetrahydrofolate + 5'-Phosphoribosylglycinamide <=> Tetrahydrofolate + 5'-Phosphoribosyl-N-formylglycinamide (R04325, EC 2.1.2.2). Catalysed by phosphoribosylglycinamide formyltransferase 1: AN232_11255. Alternatively: Formate + ATP + 5'-Phosphoribosylglycinamide <=> ADP + Orthophosphate + 5'-Phosphoribosyl-N-formylglycinamide (R06974, EC 6.3.1.21). Catalysed by phosphoribosylglycinamide formyltransferase 2: AN232_15365.
4) 5'-Phosphoribosyl-N-formylglycinamide <=> 2-(Formamido)-N1-(5'-phosphoribosyl)acetamidine. ATP + 5'-Phosphoribosyl-N-formylglycinamide + L-Glutamine + H2O <=> ADP + Orthophosphate + 2-(Formamido)-N1-(5'-phosphoribosyl)acetamidine + L-Glutamate (R04463, EC 6.3.5.3). Catalysed by phosphoribosylformylglycinamidine synthase: AN232_10800.
5) 2-(Formamido)-N1-(5'-phosphoribosyl)acetamidine <=> Aminoimidazole ribotide. ATP + 2-(Formamido)-N1-(5'-phosphoribosyl)acetamidine <=> ADP + Orthophosphate + Aminoimidazole ribotide (R04208, EC 6.3.3.1). Catalysed by phosphoribosylformylglycinamidine cyclo-ligase: AN232_11260.
6) Aminoimidazole ribotide <=> 5-Carboxyamino-1-(5-phospho-D-ribosyl)imidazole. ATP + Aminoimidazole ribotide + HCO3- <=> ADP + Orthophosphate + 5-Carboxyamino-1-(5-phospho-D-ribosyl)imidazole (R07404, EC 6.3.4.18). Catalysed by 5-(carboxyamino)imidazole ribonucleotide synthase: AN232_23675.
7) 5-Carboxyamino-1-(5-phospho-D-ribosyl)imidazole <=> 1-(5-Phospho-D-ribosyl)-5-amino-4-imidazolecarboxylate (R07405, EC 5.4.99.18). Catalysed by 5-(carboxyamino)imidazole ribonucleotide mutase: purE (AN232_23670).
8) 1-(5-Phospho-D-ribosyl)-5-amino-4-imidazolecarboxylate <=> 1-(5'-Phosphoribosyl)-5-amino-4-(N-succinocarboxamide)-imidazole. ATP + 1-(5-Phospho-D-ribosyl)-5-amino-4-imidazolecarboxylate + L-Aspartate <=> ADP + Orthophosphate + 1-(5'-Phosphoribosyl)-5-amino-4-(N-succinocarboxamide)-imidazole (R04591, EC 6.3.2.6). Catalysed by phosphoribosylaminoimidazole-succinocarboxamide synthase: AN232_11335.
